Water-water cycle in an organism or community that the file does not name
Subsystem of Model Exported from COBRA Toolbox (emilpaulitz/PCM), a genome-scale metabolic model of an organism or community that the file does not name. It holds 31 reactions and 48 genes.

1. Mehler reaction, oxygen reduction from PSI, EC 1.97.1.12
   O2, oxygen + Reduced ferredoxin -> Oxidized ferredoxin + Superoxide  (chloroplast)
   Genes: ATYo_0_1G12110 and ATYo_0_1G17340 and ATYo_0_1G37320 and ATYo_0_1G38270 and ATYo_0_1G47950 and ATYo_0_1G51120 and ATYo_0_2G19900 and ATYo_0_2G45220 and ATYo_0_4G19900 and ATYo_0_5G62550 and AtCg00340 and AtCg00350 and AtCg00510 and AtCg00630 and AtCg01060

2. photosystem I, EC 1.97.1.12
   Oxidized ferredoxin + Photon + Reduced plastocyanin -> Reduced ferredoxin + Oxidized plastocyanin  (chloroplast)
   Genes: ATYo_0_1G12110 and ATYo_0_1G17340 and ATYo_0_1G37320 and ATYo_0_1G38270 and ATYo_0_1G47950 and ATYo_0_1G51120 and ATYo_0_2G19900 and ATYo_0_2G45220 and ATYo_0_4G19900 and ATYo_0_5G62550 and AtCg00340 and AtCg00350 and AtCg00510 and AtCg00630 and AtCg01060

3. Mehler reaction, oxygen reduction from PSI, EC 1.97.1.12
   O2, oxygen + Reduced ferredoxin -> Oxidized ferredoxin + Superoxide  (chloroplast)
   Genes: ATYo_0_1G12110 and ATYo_0_1G17340 and ATYo_0_1G37320 and ATYo_0_1G38270 and ATYo_0_1G51120 and ATYo_0_2G19900 and ATYo_0_2G45220 and ATYo_0_3G25240 and ATYo_0_4G19900 and ATYo_0_5G62550 and AtCg00340 and AtCg00350 and AtCg00510 and AtCg00630 and AtCg01060

4. photosystem I, EC 1.97.1.12
   Oxidized ferredoxin + Photon + Reduced plastocyanin -> Reduced ferredoxin + Oxidized plastocyanin  (chloroplast)
   Genes: ATYo_0_1G12110 and ATYo_0_1G17340 and ATYo_0_1G37320 and ATYo_0_1G38270 and ATYo_0_1G51120 and ATYo_0_2G19900 and ATYo_0_2G45220 and ATYo_0_3G25240 and ATYo_0_4G19900 and ATYo_0_5G62550 and AtCg00340 and AtCg00350 and AtCg00510 and AtCg00630 and AtCg01060

5. Mehler reaction, oxygen reduction from PSI, EC 1.97.1.12
   O2, oxygen + Reduced ferredoxin -> Oxidized ferredoxin + Superoxide  (chloroplast)
   Genes: ATYo_0_1G12110 and ATYo_0_1G17340 and ATYo_0_1G37320 and ATYo_0_1G38270 and ATYo_0_1G47950 and ATYo_0_1G51120 and ATYo_0_2G45220 and ATYo_0_4G19900 and ATYo_0_4G36200 and ATYo_0_5G62550 and AtCg00340 and AtCg00350 and AtCg00510 and AtCg00630 and AtCg01060

6. photosystem I, EC 1.97.1.12
   Oxidized ferredoxin + Photon + Reduced plastocyanin -> Reduced ferredoxin + Oxidized plastocyanin  (chloroplast)
   Genes: ATYo_0_1G12110 and ATYo_0_1G17340 and ATYo_0_1G37320 and ATYo_0_1G38270 and ATYo_0_1G47950 and ATYo_0_1G51120 and ATYo_0_2G45220 and ATYo_0_4G19900 and ATYo_0_4G36200 and ATYo_0_5G62550 and AtCg00340 and AtCg00350 and AtCg00510 and AtCg00630 and AtCg01060

7. Mehler reaction, oxygen reduction from PSI, EC 1.97.1.12
   O2, oxygen + Reduced ferredoxin -> Oxidized ferredoxin + Superoxide  (chloroplast)
   Genes: ATYo_0_1G17340 and ATYo_0_1G37320 and ATYo_0_1G38270 and ATYo_0_1G47950 and ATYo_0_1G51120 and ATYo_0_2G19900 and ATYo_0_2G45220 and ATYo_0_4G12980 and ATYo_0_4G19900 and ATYo_0_5G62550 and AtCg00340 and AtCg00350 and AtCg00510 and AtCg00630 and AtCg01060

8. photosystem I, EC 1.97.1.12
   Oxidized ferredoxin + Photon + Reduced plastocyanin -> Reduced ferredoxin + Oxidized plastocyanin  (chloroplast)
   Genes: ATYo_0_1G17340 and ATYo_0_1G37320 and ATYo_0_1G38270 and ATYo_0_1G47950 and ATYo_0_1G51120 and ATYo_0_2G19900 and ATYo_0_2G45220 and ATYo_0_4G12980 and ATYo_0_4G19900 and ATYo_0_5G62550 and AtCg00340 and AtCg00350 and AtCg00510 and AtCg00630 and AtCg01060

9. Mehler reaction, oxygen reduction from PSI, EC 1.97.1.12
   O2, oxygen + Reduced ferredoxin -> Oxidized ferredoxin + Superoxide  (chloroplast)
   Genes: ATYo_0_1G12110 and ATYo_0_1G17340 and ATYo_0_1G37320 and ATYo_0_1G38270 and ATYo_0_1G51120 and ATYo_0_2G45220 and ATYo_0_3G25240 and ATYo_0_4G19900 and ATYo_0_4G36200 and ATYo_0_5G62550 and AtCg00340 and AtCg00350 and AtCg00510 and AtCg00630 and AtCg01060

10. photosystem I, EC 1.97.1.12
   Oxidized ferredoxin + Photon + Reduced plastocyanin -> Reduced ferredoxin + Oxidized plastocyanin  (chloroplast)
   Genes: ATYo_0_1G12110 and ATYo_0_1G17340 and ATYo_0_1G37320 and ATYo_0_1G38270 and ATYo_0_1G51120 and ATYo_0_2G45220 and ATYo_0_3G25240 and ATYo_0_4G19900 and ATYo_0_4G36200 and ATYo_0_5G62550 and AtCg00340 and AtCg00350 and AtCg00510 and AtCg00630 and AtCg01060

11. Mehler reaction, oxygen reduction from PSI, EC 1.97.1.12
   O2, oxygen + Reduced ferredoxin -> Oxidized ferredoxin + Superoxide  (chloroplast)
   Genes: ATYo_0_1G17340 and ATYo_0_1G37320 and ATYo_0_1G38270 and ATYo_0_1G51120 and ATYo_0_2G19900 and ATYo_0_2G45220 and ATYo_0_3G25240 and ATYo_0_4G12980 and ATYo_0_4G19900 and ATYo_0_5G62550 and AtCg00340 and AtCg00350 and AtCg00510 and AtCg00630 and AtCg01060

12. photosystem I, EC 1.97.1.12
   Oxidized ferredoxin + Photon + Reduced plastocyanin -> Reduced ferredoxin + Oxidized plastocyanin  (chloroplast)
   Genes: ATYo_0_1G17340 and ATYo_0_1G37320 and ATYo_0_1G38270 and ATYo_0_1G51120 and ATYo_0_2G19900 and ATYo_0_2G45220 and ATYo_0_3G25240 and ATYo_0_4G12980 and ATYo_0_4G19900 and ATYo_0_5G62550 and AtCg00340 and AtCg00350 and AtCg00510 and AtCg00630 and AtCg01060

13. Mehler reaction, oxygen reduction from PSI, EC 1.97.1.12
   O2, oxygen + Reduced ferredoxin -> Oxidized ferredoxin + Superoxide  (chloroplast)
   Genes: ATYo_0_1G17340 and ATYo_0_1G37320 and ATYo_0_1G38270 and ATYo_0_1G47950 and ATYo_0_1G51120 and ATYo_0_2G45220 and ATYo_0_4G12980 and ATYo_0_4G19900 and ATYo_0_4G36200 and ATYo_0_5G62550 and AtCg00340 and AtCg00350 and AtCg00510 and AtCg00630 and AtCg01060

14. photosystem I, EC 1.97.1.12
   Oxidized ferredoxin + Photon + Reduced plastocyanin -> Reduced ferredoxin + Oxidized plastocyanin  (chloroplast)
   Genes: ATYo_0_1G17340 and ATYo_0_1G37320 and ATYo_0_1G38270 and ATYo_0_1G47950 and ATYo_0_1G51120 and ATYo_0_2G45220 and ATYo_0_4G12980 and ATYo_0_4G19900 and ATYo_0_4G36200 and ATYo_0_5G62550 and AtCg00340 and AtCg00350 and AtCg00510 and AtCg00630 and AtCg01060

15. Mehler reaction, oxygen reduction from PSI, EC 1.97.1.12
   O2, oxygen + Reduced ferredoxin -> Oxidized ferredoxin + Superoxide  (chloroplast)
   Genes: ATYo_0_1G17340 and ATYo_0_1G37320 and ATYo_0_1G38270 and ATYo_0_1G51120 and ATYo_0_2G45220 and ATYo_0_3G25240 and ATYo_0_4G12980 and ATYo_0_4G19900 and ATYo_0_4G36200 and ATYo_0_5G62550 and AtCg00340 and AtCg00350 and AtCg00510 and AtCg00630 and AtCg01060

16. photosystem I, EC 1.97.1.12
   Oxidized ferredoxin + Photon + Reduced plastocyanin -> Reduced ferredoxin + Oxidized plastocyanin  (chloroplast)
   Genes: ATYo_0_1G17340 and ATYo_0_1G37320 and ATYo_0_1G38270 and ATYo_0_1G51120 and ATYo_0_2G45220 and ATYo_0_3G25240 and ATYo_0_4G12980 and ATYo_0_4G19900 and ATYo_0_4G36200 and ATYo_0_5G62550 and AtCg00340 and AtCg00350 and AtCg00510 and AtCg00630 and AtCg01060

17. superoxide:superoxide oxidoreductase, EC 1.15.1.1
   2 H+, proton + 2 Superoxide -> O2, oxygen + Hydrogen peroxide  (chloroplast)
   Genes: ATYo_0_2G27200

18. superoxide:superoxide oxidoreductase (reversible), EC 1.15.1.1
   O2, oxygen + Hydrogen peroxide -> 2 H+, proton + 2 Superoxide  (chloroplast)
   Genes: ATYo_0_2G27200

19. photosystem II, EC 1.10.3.9
   2 H2O, water [chloroplast] + 4 H+, proton [chloroplast] + 4 Photon [chloroplast] + 2 Plastoquinone-9 [chloroplast] -> O2, oxygen [chloroplast] + 4 H+, proton [thylakoidLumen] + 2 Plastoquinol-9 [chloroplast]
   Genes: ATYo_0_1G15630 and ATYo_0_1G42890 and ATYo_0_1G60490 and ATYo_0_1G71200 and ATYo_0_2G13830 and ATYo_0_2G29320 and ATYo_0_3G30230 and ATYo_0_3G46050 and ATYo_0_4G14960 and AtCg00020 and AtCg00070 and AtCg00080 and AtCg00220 and AtCg00270 and AtCg00280 and AtCg00300 and AtCg00550 and AtCg00560 and AtCg00570 and AtCg00580 and AtCg00680 and AtCg00690 and AtCg00700 and AtCg00710

20. photosystem II, EC 1.10.3.9
   2 H2O, water [chloroplast] + 4 H+, proton [chloroplast] + 4 Photon [chloroplast] + 2 Plastoquinone-9 [chloroplast] -> O2, oxygen [chloroplast] + 4 H+, proton [thylakoidLumen] + 2 Plastoquinol-9 [chloroplast]
   Genes: ATYo_0_1G15630 and ATYo_0_1G42890 and ATYo_0_1G60490 and ATYo_0_1G71200 and ATYo_0_2G13830 and ATYo_0_2G29320 and ATYo_0_3G30230 and ATYo_0_3G46050 and ATYo_0_4G28560 and AtCg00020 and AtCg00070 and AtCg00080 and AtCg00220 and AtCg00270 and AtCg00280 and AtCg00300 and AtCg00550 and AtCg00560 and AtCg00570 and AtCg00580 and AtCg00680 and AtCg00690 and AtCg00700 and AtCg00710

21. photosystem II, EC 1.10.3.9
   2 H2O, water [chloroplast] + 4 H+, proton [chloroplast] + 4 Photon [chloroplast] + 2 Plastoquinone-9 [chloroplast] -> O2, oxygen [chloroplast] + 4 H+, proton [thylakoidLumen] + 2 Plastoquinol-9 [chloroplast]
   Genes: ATYo_0_1G15630 and ATYo_0_1G42890 and ATYo_0_1G60490 and ATYo_0_1G71200 and ATYo_0_2G13830 and ATYo_0_2G29320 and ATYo_0_3G30230 and ATYo_0_4G14960 and ATYo_0_5G65170 and AtCg00020 and AtCg00070 and AtCg00080 and AtCg00220 and AtCg00270 and AtCg00280 and AtCg00300 and AtCg00550 and AtCg00560 and AtCg00570 and AtCg00580 and AtCg00680 and AtCg00690 and AtCg00700 and AtCg00710

22. photosystem II, EC 1.10.3.9
   2 H2O, water [chloroplast] + 4 H+, proton [chloroplast] + 4 Photon [chloroplast] + 2 Plastoquinone-9 [chloroplast] -> O2, oxygen [chloroplast] + 4 H+, proton [thylakoidLumen] + 2 Plastoquinol-9 [chloroplast]
   Genes: ATYo_0_1G15630 and ATYo_0_1G42890 and ATYo_0_1G60490 and ATYo_0_1G71200 and ATYo_0_2G13830 and ATYo_0_2G29320 and ATYo_0_3G30230 and ATYo_0_4G28560 and ATYo_0_5G65170 and AtCg00020 and AtCg00070 and AtCg00080 and AtCg00220 and AtCg00270 and AtCg00280 and AtCg00300 and AtCg00550 and AtCg00560 and AtCg00570 and AtCg00580 and AtCg00680 and AtCg00690 and AtCg00700 and AtCg00710

23. NADH:monodehydroascorbate oxidoreductase, EC 1.6.5.4
   NADH + H+, proton + 2 Monodehydroascorbate -> 2 Ascorbate + NAD+  (chloroplast)
   Genes: ATYo_0_1G56920

24. L-ascorbate:hydrogen-peroxide oxidoreductase, EC 1.11.1.11
   Hydrogen peroxide + Ascorbate -> 2 H2O, water + Dehydroascorbate  (chloroplast)
   Genes: ATYo_0_1G69700

25. (reversible), EC 1.11.1.11
   Ascorbate + Dehydroascorbate -> 2 Monodehydroascorbate  (chloroplast)
   Genes: ATYo_0_1G69700

26. rxn02280, EC 1.11.1.11
   2 Monodehydroascorbate -> Ascorbate + Dehydroascorbate  (chloroplast)
   Genes: ATYo_0_1G69700

27. L-ascorbate:hydrogen-peroxide oxidoreductase, EC 1.11.1.11
   Hydrogen peroxide + Ascorbate -> 2 H2O, water + Dehydroascorbate  (chloroplast)
   Genes: ATYo_0_4G16120

28. (reversible), EC 1.11.1.11
   Ascorbate + Dehydroascorbate -> 2 Monodehydroascorbate  (chloroplast)
   Genes: ATYo_0_4G16120

29. rxn02280, EC 1.11.1.11
   2 Monodehydroascorbate -> Ascorbate + Dehydroascorbate  (chloroplast)
   Genes: ATYo_0_4G16120

30. L-ascorbate peroxidase, EC 1.11.1.11
   Hydrogen peroxide + 2 Ascorbate -> 2 H2O, water + 2 Monodehydroascorbate  (chloroplast)
   Genes: ATYo_0_1G69700

31. L-ascorbate peroxidase, EC 1.11.1.11
   Hydrogen peroxide + 2 Ascorbate -> 2 H2O, water + 2 Monodehydroascorbate  (chloroplast)
   Genes: ATYo_0_4G16120